Cardiolipin Biosynthesis CL(16:0/18:2(9Z,12Z)/22:0/22:1(13Z)) (SMP0098593, PW099616)

Organism: Drosophila melanogaster
Category: Metabolic

Description:
Cardiolipin (CL) is an important component of the inner mitochondrial membrane where it constitutes about 20% of the total lipid composition. It is essential for the optimal function of numerous enzymes that are involved in mitochondrial energy metabolism (Wikipedia). Cardiolipin biosynthesis occurs mainly in the mitochondria, but there also exists an alternative synthesis route for CDP-diacylglycerol that takes place in the endoplasmic reticulum. This second route may supplement this pathway. All membrane-localized enzymes are coloured dark green in the image. First, dihydroxyacetone phosphate (or glycerone phosphate) from glycolysis is used by the cytosolic enzyme glycerol-3-phosphate dehydrogenase [NAD(+)] to synthesize sn-glycerol 3-phosphate. Second, the mitochondrial outer membrane enzyme glycerol-3-phosphate acyltransferase esterifies an acyl-group to the sn-1 position of sn-glycerol 3-phosphate to form 1-acyl-sn-glycerol 3-phosphate (lysophosphatidic acid or LPA). Third, the enzyme 1-acyl-sn-glycerol-3-phosphate acyltransferase converts LPA into phosphatidic acid (PA or 1,2-diacyl-sn-glycerol 3-phosphate) by esterifying an acyl-group to the sn-2 position of the glycerol backbone. PA is then transferred to the inner mitochondrial membrane to continue cardiolipin synthesis. Fourth, magnesium-dependent phosphatidate cytidylyltransferase catalyzes the conversion of PA into CDP-diacylglycerol. Fifth, CDP-diacylglycerol--glycerol-3-phosphate 3-phosphatidyltransferase synthesizes phosphatidylglycerophosphate (PGP). Sixth, phosphatidylglycerophosphatase and protein-tyrosine phosphatase dephosphorylates PGP to form phosphatidylglycerol (PG). Last, cardiolipin synthase catalyzes the synthesis of cardiolipin by transferring a phosphatidyl group from a second CDP-diacylglycerol to PG. It requires a divalent metal cation cofactor.

Reactions:
1. NADH + Dihydroxyacetone phosphate + Hydrogen Ion => NAD + Glycerol 3-phosphate; catalysed by Glycerol-3-phosphate dehydrogenase [NAD(+)], cytoplasmic (Gpdh)
2. Palmityl-CoA + Glycerol 3-phosphate => Coenzyme A + LPA(16:0/0:0); catalysed by BcDNA.GH07066 (mino)
3. Linoleoyl-CoA + LPA(16:0/0:0) => Coenzyme A + PA(16:0/18:2(9Z,12Z)); catalysed by 1-acyl-sn-glycerol-3-phosphate acyltransferase (Agpat1)
4. Transport: PA(16:0/18:2(9Z,12Z)) [Mitochondrial Outer Membrane] => PA(16:0/18:2(9Z,12Z)) [Mitochondrial Inner Membrane]
5. Cytidine triphosphate + PA(16:0/18:2(9Z,12Z)) => CDP-DG(16:0/18:2(9Z,12Z)) + Pyrophosphate; catalysed by Phosphatidate cytidylyltransferase (CdsA-RA); EC 2.7.7.41
6. CDP-DG(16:0/18:2(9Z,12Z)) + Glycerol 3-phosphate => Cytidine monophosphate + PGP(16:0/18:2(9Z,12Z)); catalysed by CDP-diacylglycerol--glycerol-3-phosphate 3-phosphatidyltransferase (PL D); EC 2.7.8.5
7. Water + PGP(16:0/18:2(9Z,12Z)) => PG(16:0/18:2(9Z,12Z)) + Phosphate; catalysed by Phosphatidylglycerophosphatase and protein-tyrosine phosphatase 1 (PTPMT1)
8. PG(16:0/18:2(9Z,12Z)) + CDP-DG(22:0/22:1(13Z)) => Cytidine monophosphate + CL(16:0/18:2(9Z,12Z)/22:0/22:1(13Z)); catalysed by Probable cardiolipin synthase (CMP-forming) (CLS)

Linked pathways:
Glycolysis via Dihydroxyacetone phosphate

Proteins:
Phosphatidate cytidylyltransferase (CdsA-RA, B6IDT4); BcDNA.GH07066 (mino, Q9Y137); 1-acyl-sn-glycerol-3-phosphate acyltransferase (Agpat1, Q9VYJ4); Glycerol-3-phosphate dehydrogenase [NAD(+)], cytoplasmic (Gpdh, Q9VML0); CDP-diacylglycerol--glycerol-3-phosphate 3-phosphatidyltransferase (PL D, Q9VE36); Phosphatidylglycerophosphatase and protein-tyrosine phosphatase 1 (PTPMT1, Q9VCI6); Probable cardiolipin synthase (CMP-forming) (CLS, Q9VBN4)

Metabolites:
CDP-DG(16:0/18:2(9Z,12Z)); CDP-DG(22:0/22:1(13Z)); CL(16:0/18:2(9Z,12Z)/22:0/22:1(13Z)); Coenzyme A; Cytidine monophosphate; Cytidine triphosphate; Dihydroxyacetone phosphate; Glycerol 3-phosphate; Hydrogen Ion; LPA(16:0/0:0); Linoleoyl-CoA; NAD; NADH; PA(16:0/18:2(9Z,12Z)); PG(16:0/18:2(9Z,12Z)); PGP(16:0/18:2(9Z,12Z)); Palmityl-CoA; Phosphate; Pyrophosphate; Water